One subsystem of TRUNC_100 (petemeng/metagenomics-best-practices), a genome-scale metabolic model of an organism or community that the file does not name: 72 reactions and 14 genes.

1. ATP:D-glucose 6-phosphotransferase, EC 2.7.1.1, 2.7.1.2
   ATP + D-Glucose → H+ + ADP + D-glucose-6-phosphate  (cytosol)
   Genes: TRUNC_100__k141_12914_18
   KEGG R00299; MetaNetX MNXR100612

2. D-glucose-6-phosphate aldose-ketose-isomerase, EC 5.3.1.9
   D-glucose-6-phosphate ⇌ D-fructose-6-phosphate  (cytosol)
   Genes: TRUNC_100__k141_56029_10
   KEGG R00771; MetaNetX MNXR106678

3. D-Fructose 6-phosphate:D-glyceraldehyde-3-phosphate glycolaldehyde transferase, EC 2.2.1.1
   D-fructose-6-phosphate + Glyceraldehyde3-phosphate ⇌ D-Xylulose5-phosphate + D-Erythrose4-phosphate  (cytosol)
   Genes: TRUNC_100__k141_55353_12
   KEGG R01067; MetaNetX MNXR106812

4. D-Ribulose-5-phosphate 3-epimerase, EC 5.1.3.1
   D-Ribulose5-phosphate ⇌ D-Xylulose5-phosphate  (cytosol)
   Genes: TRUNC_100__k141_13204_7
   KEGG R01529; MetaNetX MNXR104083

5. D-Xylulose 5-phosphate D-glyceraldehyde-3-phosphate-lyase (adding phosphate; acetyl-phosphate-forming), EC 4.1.2.9
   Phosphate + D-Xylulose5-phosphate → H2O + Acetylphosphate + Glyceraldehyde3-phosphate  (cytosol)
   Genes: TRUNC_100__k141_13204_21
   KEGG R01621; MetaNetX MNXR107093

6. D-Glyceraldehyde-3-phosphate:NAD+ oxidoreductase(phosphorylating), EC 1.2.1.12
   Phosphate + NAD + Glyceraldehyde3-phosphate ⇌ H+ + NADH + 1,3-Bisphospho-D-glycerate  (cytosol)
   Genes: TRUNC_100__k141_55353_13
   KEGG R01061; MetaNetX MNXR100040

7. ATP:3-phospho-D-glycerate 1-phosphotransferase, EC 2.7.2.3
   3-Phosphoglycerate + ATP ⇌ ADP + 1,3-Bisphospho-D-glycerate  (cytosol)
   Genes: TRUNC_100__k141_55353_14
   KEGG R01512; MetaNetX MNXR102538

8. 3-phospho-D-glycerate 1,2-phosphomutase, EC 5.4.2.11
   H+ + 1,3-Bisphospho-D-glycerate → DPG  (cytosol)
   Genes: TRUNC_100__k141_33461_20 or TRUNC_100__k141_56149_14
   KEGG R01662; MetaNetX MNXR107112

9. 2,3-bisphospho-D-glycerate 2-phosphohydrolase, EC 5.4.2.11
   H2O + DPG → 2 H+ + 3-Phosphoglycerate + Phosphate  (cytosol)
   Genes: TRUNC_100__k141_33461_20 or TRUNC_100__k141_56149_14

10. 2-Phospho-D-glycerate 2,3-phosphomutase, EC 5.4.2.11
   2-Phospho-D-glycerate ⇌ 3-Phosphoglycerate  (cytosol)
   Genes: TRUNC_100__k141_33461_20 or TRUNC_100__k141_56149_14
   KEGG R01518; MetaNetX MNXR102547

11. Sedoheptulose-7-phosphate:D-glyceraldehyde-3-phosphate glycolaldehyde transferase, EC 2.2.1.1
   Glyceraldehyde3-phosphate + Sedoheptulose7-phosphate ⇌ ribose-5-phosphate + D-Xylulose5-phosphate  (cytosol)
   Genes: TRUNC_100__k141_55353_12
   MetaNetX MNXR107105

12. D-ribose-5-phosphate aldose-ketose-isomerase, EC 5.3.1.6
   ribose-5-phosphate ⇌ D-Ribulose5-phosphate  (cytosol)
   Genes: TRUNC_100__k141_33607_17
   MetaNetX MNXR106809

13. D-ribose-5-phosphate aldose-ketose-isomerase, EC 5.3.1.6
   alpha-D-Ribose 5-phosphate ⇌ D-Ribulose5-phosphate  (cytosol)
   Genes: TRUNC_100__k141_33607_17

14. sedoheptulose-7-phosphate:D-glyceraldehyde-3-phosphate glycolaldehydetransferase, EC 2.2.1.1
   ribose-5-phosphate + Aminofructose 6-phosphate ⇌ Sedoheptulose7-phosphate + Iminoerythrose 4-phosphate  (cytosol)
   Genes: TRUNC_100__k141_55353_12
   MetaNetX MNXR110376

15. sedoheptulose-7-phosphate:D-glyceraldehyde-3-phosphate glyceronetransferase, EC 2.2.1.2
   Glyceraldehyde3-phosphate + Sedoheptulose7-phosphate ⇌ D-fructose-6-phosphate + D-Erythrose4-phosphate  (cytosol)
   Genes: TRUNC_100__k141_13204_20
   KEGG R08575; MetaNetX MNXR112107

16. beta-D-Glucose 6-phosphate ketol-isomerase, EC 5.3.1.9
   beta-D-Glucose 6-phosphate ⇌ D-fructose-6-phosphate  (cytosol)
   Genes: TRUNC_100__k141_56029_10

17. beta-D-Fructose 6-phosphate:D-glyceraldehyde-3-phosphate glycolaldehyde transferase, EC 2.2.1.1
   Glyceraldehyde3-phosphate + 6-O-phosphonato-beta-D-fructofuranose ⇌ D-Xylulose5-phosphate + D-Erythrose4-phosphate  (cytosol)
   Genes: TRUNC_100__k141_55353_12

18. D-xylulose-5-phosphate:thiamin diphosphate glycolaldehydetransferase, EC 2.2.1.1
   TPP + D-Xylulose5-phosphate ⇌ Glyceraldehyde3-phosphate + 2-(1,2-Dihydroxyethyl)-TPP  (cytosol)
   Genes: TRUNC_100__k141_55353_12
   KEGG R06861; MetaNetX MNXR110598

19. Sedoheptulose-7-phosphate:D-glyceraldehyde-3-phosphate glycolaldehyde transferase, EC 2.2.1.1
   Glyceraldehyde3-phosphate + Sedoheptulose7-phosphate ⇌ D-Xylulose5-phosphate + alpha-D-Ribose 5-phosphate  (cytosol)
   Genes: TRUNC_100__k141_55353_12

20. sedoheptulose-7-phosphate:D-glyceraldehyde-3-phosphate glycolaldehydetransferase, EC 2.2.1.1
   Aminofructose 6-phosphate + alpha-D-Ribose 5-phosphate ⇌ Sedoheptulose7-phosphate + Iminoerythrose 4-phosphate  (cytosol)
   Genes: TRUNC_100__k141_55353_12

21. D-Sedoheptulose-7-phosphate:thiamin diphosphate glycolaldehydetransferase, EC 2.2.1.1
   TPP + Sedoheptulose7-phosphate ⇌ ribose-5-phosphate + 2-(1,2-Dihydroxyethyl)-TPP  (cytosol)
   Genes: TRUNC_100__k141_55353_12
   MetaNetX MNXR110600

22. D-Sedoheptulose-7-phosphate:thiamin diphosphate glycolaldehydetransferase, EC 2.2.1.1
   TPP + Sedoheptulose7-phosphate ⇌ 2-(1,2-Dihydroxyethyl)-TPP + alpha-D-Ribose 5-phosphate  (cytosol)
   Genes: TRUNC_100__k141_55353_12

23. ATP:acetate phosphotransferase, EC 2.7.2.1
   ATP + Acetate ⇌ ADP + Acetylphosphate  (cytosol)
   Genes: TRUNC_100__k141_13204_22
   KEGG R00315; MetaNetX MNXR95269

24. alpha-D-Glucose 6-phosphate ketol-isomerase, EC 5.3.1.9
   D-glucose-6-phosphate ⇌ beta-D-Glucose 6-phosphate  (cytosol)
   Genes: TRUNC_100__k141_56029_10

25. 2-phospho-D-glycerate hydro-lyase (phosphoenolpyruvate-forming), EC 4.2.1.11
   2-Phospho-D-glycerate ⇌ H2O + Phosphoenolpyruvate  (cytosol)
   Genes: TRUNC_100__k141_16170_6
   KEGG R00658; MetaNetX MNXR97932

26. ATP:pyruvate 2-O-phosphotransferase, EC 2.7.1.40
   H+ + ADP + Phosphoenolpyruvate → Pyruvate + ATP  (cytosol)
   Genes: TRUNC_100__k141_55353_15
   KEGG R00200; MetaNetX MNXR103371

27. GTP:pyruvate 2-O-phosphotransferase, EC 2.7.1.40
   H+ + Phosphoenolpyruvate + GDP → Pyruvate + GTP  (cytosol)
   Genes: TRUNC_100__k141_55353_15
   KEGG R00430; MetaNetX MNXR100460

28. CTP:pyruvate 2-O-phosphotransferase, EC 2.7.1.40
   H+ + Phosphoenolpyruvate + CDP → Pyruvate + CTP  (cytosol)
   Genes: TRUNC_100__k141_55353_15
   KEGG R00572; MetaNetX MNXR103373

29. UTP:pyruvate 2-O-phosphotransferase, EC 2.7.1.40
   H+ + UDP + Phosphoenolpyruvate → Pyruvate + UTP  (cytosol)
   Genes: TRUNC_100__k141_55353_15
   KEGG R00659; MetaNetX MNXR103372

30. ITP:pyruvate 2-O-phosphotransferase, EC 2.7.1.40
   H+ + Phosphoenolpyruvate + IDP → Pyruvate + ITP  (cytosol)
   Genes: TRUNC_100__k141_55353_15
   KEGG R00724; MetaNetX MNXR103374

31. ITP:D-glucose 6-phosphotransferase, EC 2.7.1.1, 2.7.1.2
   D-Glucose + ITP → H+ + D-glucose-6-phosphate + IDP  (cytosol)
   Genes: TRUNC_100__k141_12914_18
   KEGG R00725; MetaNetX MNXR105324

32. ITP:D-fructose 6-phosphotransferase, EC 2.7.1.1, 2.7.1.2
   ITP + D-Fructose → H+ + IDP + D-fructose-6-phosphate  (cytosol)
   Genes: TRUNC_100__k141_12914_18
   KEGG R00876; MetaNetX MNXR106729

33. ITP:D-mannose 6-phosphotransferase, EC 2.7.1.1, 2.7.1.2
   ITP + D-Mannose → H+ + IDP + D-mannose-6-phosphate  (cytosol)
   Genes: TRUNC_100__k141_12914_18
   KEGG R01327; MetaNetX MNXR105328

34. ITP:D-glucosamine 6-phosphotransferase, EC 2.7.1.1, 2.7.1.2
   ITP + GLUM → H+ + IDP + D-Glucosamine phosphate  (cytosol)
   Genes: TRUNC_100__k141_12914_18
   KEGG R01964; MetaNetX MNXR105330

35. ITP:D-hexose 6-phosphotransferase, EC 2.7.1.1, 2.7.1.2
   ITP + D-Hexose → IDP + D-Hexose 6-phosphate  (cytosol)
   Genes: TRUNC_100__k141_12914_18
   KEGG R02849; MetaNetX MNXR107774

36. ITP:D-hexose 6-phosphotransferase, EC 2.7.1.1, 2.7.1.2
   ITP + Sorbitol → H+ + IDP + Sorbitol 6-phosphate  (cytosol)
   Genes: TRUNC_100__k141_12914_18
   KEGG R02867; MetaNetX MNXR107788

37. ITP:D-glucose 6-phosphotransferase, EC 2.7.1.1, 2.7.1.2
   ITP + ALPHA-D-GLUCOSE → H+ + IDP + 6-O-phosphonato-alpha-D-glucopyranose  (cytosol)
   Genes: TRUNC_100__k141_12914_18

38. alpha-D-Glucose 6-phosphate ketol-isomerase, EC 5.3.1.9
   6-O-phosphonato-alpha-D-glucopyranose ⇌ 6-O-phosphonato-beta-D-fructofuranose  (cytosol)
   Genes: TRUNC_100__k141_56029_10

39. ITP:D-glucose 6-phosphotransferase, EC 2.7.1.1, 2.7.1.2
   ITP + beta-D-Glucose → H+ + IDP + beta-D-Glucose 6-phosphate  (cytosol)
   Genes: TRUNC_100__k141_12914_18

40. ITP:D-fructose 6-phosphotransferase, EC 2.7.1.1, 2.7.1.2
   ITP + D-Fructose → H+ + IDP + 6-O-phosphonato-beta-D-fructofuranose  (cytosol)
   Genes: TRUNC_100__k141_12914_18

41. ITP:D-mannose 6-phosphotransferase, EC 2.7.1.1, 2.7.1.2
   ITP + ALPHA-D-MANNOSE → H+ + IDP + D-mannose-6-phosphate  (cytosol)
   Genes: TRUNC_100__k141_12914_18

42. ITP:D-mannose 6-phosphotransferase, EC 2.7.1.1, 2.7.1.2
   ITP + beta-D-Mannose → H+ + IDP + D-mannose-6-phosphate  (cytosol)
   Genes: TRUNC_100__k141_12914_18

43. ITP:D-glucosamine 6-phosphotransferase, EC 2.7.1.1, 2.7.1.2
   ITP + beta-D-Glucosamine → H+ + IDP + D-Glucosamine phosphate  (cytosol)
   Genes: TRUNC_100__k141_12914_18

44. dATP:pyruvate 2-O-phosphotransferase, EC 2.7.1.40
   H+ + Phosphoenolpyruvate + dADP → Pyruvate + dATP  (cytosol)
   Genes: TRUNC_100__k141_55353_15
   KEGG R01138; MetaNetX MNXR97145

45. dATP:D-glucose 6-phosphotransferase, EC 2.7.1.1, 2.7.1.2
   D-Glucose + dATP → H+ + D-glucose-6-phosphate + dADP  (cytosol)
   Genes: TRUNC_100__k141_12914_18
   KEGG R01139; MetaNetX MNXR105325

46. dATP:D-fructose 6-phosphotransferase, EC 2.7.1.1, 2.7.1.2
   D-Fructose + dATP → H+ + D-fructose-6-phosphate + dADP  (cytosol)
   Genes: TRUNC_100__k141_12914_18
   KEGG R01140; MetaNetX MNXR106836

47. dATP:D-mannose 6-phosphotransferase, EC 2.7.1.1, 2.7.1.2
   dATP + D-Mannose → H+ + D-mannose-6-phosphate + dADP  (cytosol)
   Genes: TRUNC_100__k141_12914_18
   KEGG R01330; MetaNetX MNXR105329

48. dATP:D-glucosamine 6-phosphotransferase, EC 2.7.1.1, 2.7.1.2
   dATP + GLUM → H+ + D-Glucosamine phosphate + dADP  (cytosol)
   Genes: TRUNC_100__k141_12914_18
   KEGG R01965; MetaNetX MNXR105331

49. dATP:D-hexose 6-phosphotransferase, EC 2.7.1.1, 2.7.1.2
   dATP + D-Hexose → dADP + D-Hexose 6-phosphate  (cytosol)
   Genes: TRUNC_100__k141_12914_18
   KEGG R02850; MetaNetX MNXR107775

50. dATP:D-hexose 6-phosphotransferase, EC 2.7.1.1, 2.7.1.2
   dATP + Sorbitol → H+ + dADP + Sorbitol 6-phosphate  (cytosol)
   Genes: TRUNC_100__k141_12914_18
   KEGG R02868; MetaNetX MNXR107789

51. dATP:D-glucose 6-phosphotransferase, EC 2.7.1.1, 2.7.1.2
   dATP + ALPHA-D-GLUCOSE → H+ + dADP + 6-O-phosphonato-alpha-D-glucopyranose  (cytosol)
   Genes: TRUNC_100__k141_12914_18

52. dATP:D-glucose 6-phosphotransferase, EC 2.7.1.1, 2.7.1.2
   dATP + beta-D-Glucose → H+ + dADP + beta-D-Glucose 6-phosphate  (cytosol)
   Genes: TRUNC_100__k141_12914_18

53. dATP:D-fructose 6-phosphotransferase, EC 2.7.1.1, 2.7.1.2
   D-Fructose + dATP → H+ + dADP + 6-O-phosphonato-beta-D-fructofuranose  (cytosol)
   Genes: TRUNC_100__k141_12914_18

54. dATP:D-mannose 6-phosphotransferase, EC 2.7.1.1, 2.7.1.2
   dATP + ALPHA-D-MANNOSE → H+ + D-mannose-6-phosphate + dADP  (cytosol)
   Genes: TRUNC_100__k141_12914_18

55. dATP:D-mannose 6-phosphotransferase, EC 2.7.1.1, 2.7.1.2
   dATP + beta-D-Mannose → H+ + D-mannose-6-phosphate + dADP  (cytosol)
   Genes: TRUNC_100__k141_12914_18

56. dATP:D-glucosamine 6-phosphotransferase, EC 2.7.1.1, 2.7.1.2
   dATP + beta-D-Glucosamine → H+ + D-Glucosamine phosphate + dADP  (cytosol)
   Genes: TRUNC_100__k141_12914_18

57. dGTP:pyruvate 2-O-phosphotransferase, EC 2.7.1.40
   H+ + Phosphoenolpyruvate + dGDP → Pyruvate + dGTP  (cytosol)
   Genes: TRUNC_100__k141_55353_15
   KEGG R01858; MetaNetX MNXR95613

58. NTP:pyruvate O2-phosphotransferase, EC 2.7.1.40
   H+ + Phosphoenolpyruvate + NDP → Pyruvate + NTP  (cytosol)
   Genes: TRUNC_100__k141_55353_15
   KEGG R02320; MetaNetX MNXR107441

59. ATP:D-fructose 6-phosphotransferase, EC 2.7.1.1, 2.7.1.2
   ATP + D-Fructose → H+ + ADP + D-fructose-6-phosphate  (cytosol)
   Genes: TRUNC_100__k141_12914_18
   KEGG R00760; MetaNetX MNXR106668

60. ATP:D-mannose 6-phosphotransferase, EC 2.7.1.1, 2.7.1.2
   ATP + D-Mannose → H+ + ADP + D-mannose-6-phosphate  (cytosol)
   Genes: TRUNC_100__k141_12914_18
   KEGG R01326; MetaNetX MNXR95795

61. ATP:beta-D-glucose 6-phosphotransferase, EC 2.7.1.1, 2.7.1.2
   ATP + beta-D-Glucose → H+ + ADP + beta-D-Glucose 6-phosphate  (cytosol)
   Genes: TRUNC_100__k141_12914_18
   KEGG R01600; MetaNetX MNXR107081

62. ATP:D-glucosamine 6-phosphotransferase, EC 2.7.1.1, 2.7.1.2
   ATP + GLUM → H+ + ADP + D-Glucosamine phosphate  (cytosol)
   Genes: TRUNC_100__k141_12914_18
   KEGG R01961; MetaNetX MNXR100613

63. ATP:D-hexose 6-phosphotransferase, EC 2.7.1.1, 2.7.1.2
   ATP + D-Hexose → ADP + D-Hexose 6-phosphate  (cytosol)
   Genes: TRUNC_100__k141_12914_18
   KEGG R02848; MetaNetX MNXR107773

64. ATP:D-hexose 6-phosphotransferase, EC 2.7.1.1, 2.7.1.2
   ATP + Sorbitol → H+ + ADP + Sorbitol 6-phosphate  (cytosol)
   Genes: TRUNC_100__k141_12914_18
   KEGG R02865; MetaNetX MNXR107786

65. 3-Phospho-D-erythronate hydro-lyase, EC 4.2.1.11
   3-Phospho-D-erythronate ⇌ H2O + Phosphoenol-4-deoxy-3-tetrulosonate  (cytosol)
   Genes: TRUNC_100__k141_16170_6
   KEGG R04206; MetaNetX MNXR108733

66. ATP:D-fructose 6-phosphotransferase, EC 2.7.1.1, 2.7.1.2
   ATP + D-Fructose → H+ + ADP + 6-O-phosphonato-beta-D-fructofuranose  (cytosol)
   Genes: TRUNC_100__k141_12914_18

67. ATP:D-mannose 6-phosphotransferase, EC 2.7.1.1, 2.7.1.2
   ATP + ALPHA-D-MANNOSE → H+ + ADP + D-mannose-6-phosphate  (cytosol)
   Genes: TRUNC_100__k141_12914_18

68. ATP:D-mannose 6-phosphotransferase, EC 2.7.1.1, 2.7.1.2
   ATP + beta-D-Mannose → H+ + ADP + D-mannose-6-phosphate  (cytosol)
   Genes: TRUNC_100__k141_12914_18

69. ATP:alpha-D-glucose 6-phosphotransferase, EC 2.7.1.1, 2.7.1.2
   ATP + ALPHA-D-GLUCOSE → H+ + ADP + 6-O-phosphonato-alpha-D-glucopyranose  (cytosol)
   Genes: TRUNC_100__k141_12914_18

70. ATP:D-glucosamine 6-phosphotransferase, EC 2.7.1.1, 2.7.1.2
   ATP + beta-D-Glucosamine → H+ + ADP + D-Glucosamine phosphate  (cytosol)
   Genes: TRUNC_100__k141_12914_18

71. ATP:D-fructose 6-phosphotransferase, EC 2.7.1.1, 2.7.1.2
   ATP + FRUCTOSE → H+ + ADP + 6-O-phosphonato-beta-D-fructofuranose  (cytosol)
   Genes: TRUNC_100__k141_12914_18

72. Ribulose Phosphate 3 Epimerase, EC 5.1.3.1
   L-ribulose-5-phosphate ⇌ L-Xylulose 5-phosphate  (cytosol)
   Genes: TRUNC_100__k141_13204_7

Genes: TRUNC_100__k141_55353_15, TRUNC_100__k141_12914_18, TRUNC_100__k141_13204_22, TRUNC_100__k141_16170_6, TRUNC_100__k141_56029_10, TRUNC_100__k141_33607_17, TRUNC_100__k141_55353_13, TRUNC_100__k141_55353_12, TRUNC_100__k141_55353_14, TRUNC_100__k141_33461_20, TRUNC_100__k141_56149_14, TRUNC_100__k141_13204_7, TRUNC_100__k141_13204_21, TRUNC_100__k141_13204_20

Subsystem: BIFIDOSHUNT2